Arginine and proline metabolism in Blautia sp. CAG:257
Subsystem of 1262756.0 (lanl/friendlyNets), a genome-scale metabolic model of Blautia sp. CAG:257. It holds 19 reactions and 25 genes.
The model file names no subsystems; reactions are grouped by the subsystem or pathway that their identifiers have in BiGG, VMH, KEGG or MetaCyc, so a group may be only a fragment of its pathway.

1. N2-Acetyl-L-ornithine:2-oxoglutarate aminotransferase (rxn01637_c0), EC 2.6.1.11
   2-Oxoglutarate + N-Acetylornithine <=> 2-Acetamido-5-oxopentanoate + L-Glutamate  (cytosol)
   Genes: CDA05688.1 or CDA06079.1 or CDA05687.1 or CDA05323.1

2. ATP:L-glutamate 5-phosphotransferase (rxn00179_c0), EC 2.7.2.11
   L-Glutamate + ATP => L-Glutamyl 5-phosphate + ADP  (cytosol)
   Genes: CDA04386.1

3. L-glutamate-5-semialdehyde:NADP+ 5-oxidoreductase (phosphorylating) (rxn02373_c0), EC 1.2.1.41
   NADPH + H+ + L-Glutamyl 5-phosphate => L-Glutamate5-semialdehyde + NADP + Phosphate  (cytosol)
   Genes: CDA04393.1

4. L-glutamate 5-semialdehyde dehydratase (spontaneous) (rxn02374_c0)
   L-Glutamate5-semialdehyde => H2O + H+ + 1-Pyrroline-5-carboxylate  (cytosol)

5. L-Proline:NADP+ 5-oxidoreductase (rxn00931_c0), EC 1.5.1.2
   NADP + L-Proline <=> 1-Pyrroline-5-carboxylate + NADPH + 2 H+  (cytosol)
   Genes: CDA05169.1

6. L-Proline:NAD+ 5-oxidoreductase (rxn00929_c0), EC 1.5.1.2
   NAD + L-Proline <=> NADH + 2 H+ + 1-Pyrroline-5-carboxylate  (cytosol)
   Genes: CDA05169.1

7. Acetyl-CoA:L-glutamate N-acetyltransferase (rxn00192_c0), EC 2.3.1.1
   Acetyl-CoA + L-Glutamate => N-Acetyl-L-glutamate + CoA + H+  (cytosol)
   Genes: CDA06771.1 or CDA06498.1 or CDA06229.1 or CDA06506.1 or CDA06429.1 or CDA06499.1 or CDA05325.1

8. N2-Acetyl-L-ornithine:L-glutamate N-acetyltransferase (rxn01636_c0), EC 2.3.1.35
   N-Acetylornithine + L-Glutamate <=> Ornithine + N-Acetyl-L-glutamate  (cytosol)
   Genes: CDA05325.1

9. L-ornithine carboxy-lyase (putrescine-forming) (rxn00470_c0), EC 4.1.1.17
   Ornithine + H+ => Putrescine + CO2  (cytosol)
   Genes: CDA06387.1

10. carboxyspermidine:NADP+ oxidoreductase (rxn15947_c0), EC 1.5.1.-, 1.5.1.43
   NADPH + H+ + Putrescine + L-Aspartate4-semialdehyde <=> H2O + NADP + (2S)-2-amino-5-[(3-aminopropyl)amino]pentanoate  (cytosol)
   Genes: CDA05559.1

11. carboxyspermidine carboxy-lyase (spermidine-forming) (rxn15949_c0), EC 4.1.1.-, 4.1.1.96
   (2S)-2-amino-5-[(3-aminopropyl)amino]pentanoate + H+ => CO2 + Spermidine  (cytosol)
   Genes: CDA05558.1

12. Carbamoyl-phosphate:L-ornithine carbamoyltransferase (rxn01019_c0), EC 2.1.3.3
   Ornithine + Carbamoylphosphate => Phosphate + H+ + Citrulline  (cytosol)
   Genes: CDA06900.1

13. ATP:N-acetyl-L-glutamate 5-phosphotransferase (rxn01917_c0), EC 2.7.2.8
   ATP + N-Acetyl-L-glutamate <=> n-acetylglutamyl-phosphate + ADP  (cytosol)
   Genes: CDA05324.1

14. N-acetyl-L-glutamate-5-semialdehyde:NADP+ 5-oxidoreductase (phosphrylating) (rxn02465_c0), EC 1.2.1.38
   NADPH + H+ + n-acetylglutamyl-phosphate => NADP + Phosphate + 2-Acetamido-5-oxopentanoate  (cytosol)
   Genes: CDA05326.1

15. L-arginine carboxy-lyase (agmatine-forming) (rxn00405_c0), EC 4.1.1.19
   L-Arginine + H+ => Agmatine + CO2  (cytosol)
   Genes: CDA05562.1 or CDA06387.1

16. Agmatine amidinohydrolase (rxn00858_c0), EC 3.5.3.11
   H2O + Agmatine => Urea + Putrescine  (cytosol)
   Genes: CDA05560.1

17. 4-Aminobutyraldehyde:NAD+ oxidoreductase (rxn01459_c0), EC 1.2.1.3
   4-Aminobutanal + H2O + NADP => GABA + NADPH + 2 H+  (cytosol)
   Genes: CDA05839.1

18. 4-aminobutanal:NAD+ 1-oxidoreductase (rxn01851_c0), EC 1.2.1.-, 1.2.1.19, 1.2.1.3
   H2O + NAD + 4-Aminobutanal => NADH + 2 H+ + GABA  (cytosol)
   Genes: CDA05839.1

19. Urea-1-carboxylate amidohydrolase (rxn00002_c0), EC 3.5.1.54
   Allophanate + H2O + 3 H+ => 2 CO2 + 2 NH3  (cytosol)
   Genes: CDA06278.1 and CDA06279.1

Genes: CDA04386.1, CDA06771.1, CDA06498.1, CDA06229.1, CDA06506.1, CDA06429.1, CDA06499.1, CDA05325.1, CDA06387.1, CDA05688.1, CDA06079.1, CDA05687.1, CDA05323.1, CDA05562.1, CDA05324.1, CDA05169.1, CDA05560.1, CDA05839.1, CDA04393.1, CDA05326.1, CDA06278.1, CDA06279.1, CDA06900.1, CDA05558.1, CDA05559.1